One subsystem of KBase model GCF_000013625.1, a genome-scale metabolic model of Janthinobacterium sp. Marseille: 12 reactions and 12 genes.
The model file names no subsystems; reactions are grouped by the subsystem or pathway that their identifiers have in BiGG, VMH, KEGG or MetaCyc, so a group may be only a fragment of its pathway.

1. NADPH:NAD+ oxidoreductase (B-specific), EC 1.6.1.1, 1.6.1.2, 1.6.1.3
   NAD + NADPH <=> NADH + NADP  (cytosol)
   Genes: MMA_RS01955 or MMA_RS01960
   KEGG R00112

2. ATP:NAD+ 2'-phosphotransferase, EC 2.7.1.23
   ATP + NAD <=> NADP + ADP + H+  (cytosol)
   Genes: MMA_RS14980
   KEGG R00104

3. L-aspartate:oxygen oxidoreductase, EC 1.4.3.16
   O2 + L-Aspartate => H2O2 + H+ + Iminoaspartate  (cytosol)
   Genes: MMA_RS10335
   KEGG R00481

4. glycerone phosphate:iminosuccinate alkyltransferase (cyclizing), EC 2.5.1.72
   Glycerone-phosphate + Iminoaspartate => 2 H2O + Phosphate + Quinolinate  (cytosol)
   Genes: MMA_RS10350
   KEGG R04292

5. Nicotinate-nucleotide:pyrophosphate phosphoribosyltransferase (carboxylating), EC 2.4.2.19
   H+ + PRPP + Quinolinate => CO2 + PPi + Nicotinate ribonucleotide  (cytosol)
   Genes: MMA_RS10345
   KEGG R03348

6. Nicotinate D-ribonucleotide phosphohydrolase, EC 3.1.3.5
   H2O + Nicotinate ribonucleotide => Phosphate + Nicotinate D-ribonucleoside  (cytosol)
   Genes: MMA_RS03190
   KEGG R03346

7. ATP:nicotinamide-nucleotide adenylyltransferase, EC 2.7.7.1, 2.7.7.18
   ATP + Nicotinate ribonucleotide <=> PPi + Deamido-NAD  (cytosol)
   Genes: MMA_RS02805
   KEGG R03005

8. Deamido-NAD+:L-glutamine amido-ligase (AMP-forming), EC 6.3.5.1
   H2O + ATP + L-Glutamine + Deamido-NAD => NAD + PPi + AMP + L-Glutamate + 2 H+  (cytosol)
   Genes: MMA_RS05975
   KEGG R00257

9. deamido-NAD+:ammonia ligase (AMP-forming), EC 6.3.1.5, 6.3.5.1
   ATP + NH3 + Deamido-NAD => NAD + PPi + AMP + 2 H+  (cytosol)
   Genes: MMA_RS08605 and MMA_RS05975
   KEGG R00189

10. Nicotinate D-ribonucleotide:diphosphate phosphoribosyltransferase, EC 2.4.2.11
   PPi + Nicotinate ribonucleotide <=> PRPP + Niacin  (cytosol)
   Genes: MMA_RS00150
   KEGG R01724

11. Nicotinamide ribonucleotide phosphohydrolase, EC 3.1.3.5
   H2O + Nicotinamide ribonucleotide => Phosphate + N-Ribosylnicotinamide  (cytosol)
   Genes: MMA_RS03190
   KEGG R02323

12. ATP:N-ribosylnicotinamide 5'-phosphotransferase, EC 2.7.1.22
   ATP + N-Ribosylnicotinamide <=> ADP + H+ + Nicotinamide ribonucleotide  (cytosol)
   Genes: MMA_RS00245
   KEGG R02324

Subsystem: Nicotinate and nicotinamide metabolism